# Cardiolipin Biosynthesis CL(15:0/18:0/20:4(8Z,11Z,14Z,17Z)/22:1(13Z)) (SMP0098000, PW099023)

Organism: Drosophila melanogaster
Category: Metabolite Pathway / Metabolic

## Summary
Cardiolipin (CL) is an important component of the inner mitochondrial membrane where it constitutes about 20% of the total lipid composition. It is essential for the optimal function of numerous enzymes that are involved in mitochondrial energy metabolism (Wikipedia). Cardiolipin biosynthesis occurs mainly in the mitochondria, but there also exists an alternative synthesis route for CDP-diacylglycerol that takes place in the endoplasmic reticulum. This second route may supplement this pathway. All membrane-localized enzymes are coloured dark green in the image. First, dihydroxyacetone phosphate (or glycerone phosphate) from glycolysis is used by the cytosolic enzyme glycerol-3-phosphate dehydrogenase [NAD(+)] to synthesize sn-glycerol 3-phosphate. Second, the mitochondrial outer membrane enzyme glycerol-3-phosphate acyltransferase esterifies an acyl-group to the sn-1 position of sn-glycerol 3-phosphate to form 1-acyl-sn-glycerol 3-phosphate (lysophosphatidic acid or LPA). Third, the enzyme 1-acyl-sn-glycerol-3-phosphate acyltransferase converts LPA into phosphatidic acid (PA or 1,2-diacyl-sn-glycerol 3-phosphate) by esterifying an acyl-group to the sn-2 position of the glycerol backbone. PA is then transferred to the inner mitochondrial membrane to continue cardiolipin synthesis. Fourth, magnesium-dependent phosphatidate cytidylyltransferase catalyzes the conversion of PA into CDP-diacylglycerol. Fifth, CDP-diacylglycerol--glycerol-3-phosphate 3-phosphatidyltransferase synthesizes phosphatidylglycerophosphate (PGP). Sixth, phosphatidylglycerophosphatase and protein-tyrosine phosphatase dephosphorylates PGP to form phosphatidylglycerol (PG). Last, cardiolipin synthase catalyzes the synthesis of cardiolipin by transferring a phosphatidyl group from a second CDP-diacylglycerol to PG. It requires a divalent metal cation cofactor.

## Steps
1. NADH + Dihydroxyacetone phosphate + Hydrogen Ion => NAD + Glycerol 3-phosphate; catalyst: Glycerol-3-phosphate dehydrogenase [NAD(+)], cytoplasmic (Gpdh)
2. Pentadecanoyl-CoA + Glycerol 3-phosphate => Coenzyme A + LPA(15:0/0:0); catalyst: BcDNA.GH07066 (mino)
3. Stearoyl-CoA + LPA(15:0/0:0) => PA(15:0/18:0) + Coenzyme A; catalyst: 1-acyl-sn-glycerol-3-phosphate acyltransferase (Agpat1)
4. Transport: PA(15:0/18:0) [Mitochondrial Outer Membrane] => PA(15:0/18:0) [Mitochondrial Inner Membrane]
5. PA(15:0/18:0) + Cytidine triphosphate => CDP-DG(15:0/18:0) + Pyrophosphate; catalyst: Phosphatidate cytidylyltransferase (CdsA-RA); EC 2.7.7.41
6. CDP-DG(15:0/18:0) + Glycerol 3-phosphate => Cytidine monophosphate + PGP(15:0/18:0); catalyst: CDP-diacylglycerol--glycerol-3-phosphate 3-phosphatidyltransferase (PL D); EC 2.7.8.5
7. Water + PGP(15:0/18:0) => PG(15:0/18:0) + Phosphate; catalyst: Phosphatidylglycerophosphatase and protein-tyrosine phosphatase 1 (PTPMT1)
8. CDP-DG(20:4(8Z,11Z,14Z,17Z)/22:1(13Z)) + PG(15:0/18:0) => Cytidine monophosphate + CL(15:0/18:0/20:4(8Z,11Z,14Z,17Z)/22:1(13Z)); catalyst: Probable cardiolipin synthase (CMP-forming) (CLS)

## Linked pathways
Glycolysis via Dihydroxyacetone phosphate

## Proteins
Phosphatidate cytidylyltransferase (CdsA-RA, B6IDT4); BcDNA.GH07066 (mino, Q9Y137); 1-acyl-sn-glycerol-3-phosphate acyltransferase (Agpat1, Q9VYJ4); Glycerol-3-phosphate dehydrogenase [NAD(+)], cytoplasmic (Gpdh, Q9VML0); CDP-diacylglycerol--glycerol-3-phosphate 3-phosphatidyltransferase (PL D, Q9VE36); Phosphatidylglycerophosphatase and protein-tyrosine phosphatase 1 (PTPMT1, Q9VCI6); Probable cardiolipin synthase (CMP-forming) (CLS, Q9VBN4)

## Metabolites
CDP-DG(15:0/18:0); CDP-DG(20:4(8Z,11Z,14Z,17Z)/22:1(13Z)); CL(15:0/18:0/20:4(8Z,11Z,14Z,17Z)/22:1(13Z)); Coenzyme A; Cytidine monophosphate; Cytidine triphosphate; Dihydroxyacetone phosphate; Glycerol 3-phosphate; Hydrogen Ion; LPA(15:0/0:0); NAD; NADH; PA(15:0/18:0); PG(15:0/18:0); PGP(15:0/18:0); Pentadecanoyl-CoA; Phosphate; Pyrophosphate; Stearoyl-CoA; Water

## References
PMID 21676256, PMID 22409430, PMID 21985965, PMID 10731132, PMID 12537568, PMID 12537572